One subsystem of data_sd07 (SysBioInra/RBApy), a genome-scale metabolic model of Synechocystis sp. PCC 6803: 31 reactions and 29 genes.

1. Aminobutyraldehyde dehydrogenase, EC 1.2.1.19
   Nicotinamide adenine dinucleotide + H2O + 4-Aminobutanal -> 2 H+ + Nicotinamide adenine dinucleotide - reduced + 4-Aminobutanoate  (cytosplasm)
   Genes: slr0091

2. amidase, EC 3.5.1.4
   H2O + 4-Guanidinobutanamide -> Ammonium + 4-Guanidinobutanoate  (cytosplasm)
   Genes: sll0828

3. arginine decarboxylase, EC 4.1.1.19
   H+ + L-Arginine -> CO2 + Agmatine  (cytosplasm)
   Genes: (slr0662) or (slr1312)

4. agmatinase, EC 3.5.3.11
   H2O + Agmatine -> Putrescine + Urea  (cytosplasm)
   Genes: (sll1077) or (sll0228)

5. spermidine synthase, EC 2.5.1.16
   Putrescine + S-Adenosylmethioninamine -> H+ + 5-Methylthioadenosine + Spermidine  (cytosplasm)

6. Arginyl-tRNA synthetase, EC 6.1.1.19
   ATP + L-Arginine + tRNA(Arg) -> Diphosphate + AMP + L-Arginyl-tRNA(Arg)  (cytosplasm)
   Genes: sll0502

7. glycine hydroxymethyltransferase, reversible, EC 2.1.2.1
   5,6,7,8-Tetrahydrofolate + L-Serine <-> H2O + Glycine + 5,10-Methylenetetrahydrofolate  (cytosplasm)
   Genes: sll1931

8. Glycine Cleavage System, EC 1.4.4.2
   Nicotinamide adenine dinucleotide + 5,6,7,8-Tetrahydrofolate + Glycine -> Nicotinamide adenine dinucleotide - reduced + CO2 + Ammonium + 5,10-Methylenetetrahydrofolate  (cytosplasm)
   Genes: slr0293 and sll0171 and slr0879 and slr1096

9. Glycyl-tRNA synthetase, EC 6.1.1.14
   ATP + Glycine + tRNA(Gly) -> Diphosphate + AMP + Glycyl-tRNA(Gly)  (cytosplasm)
   Genes: slr0638 and slr0220

10. L-hydroxyproline reductase (NAD), EC 1.5.1.2
   2 H+ + Nicotinamide adenine dinucleotide - reduced + L-1-Pyrroline-3-hydroxy-5-carboxylate -> Nicotinamide adenine dinucleotide + trans-4-Hydroxy-L-proline  (cytosplasm)
   Genes: slr0661

11. L-hydroxyproline reductase (NADP), EC 1.5.1.2
   2 H+ + Nicotinamide adenine dinucleotide phosphate - reduced + L-1-Pyrroline-3-hydroxy-5-carboxylate -> Nicotinamide adenine dinucleotide phosphate + trans-4-Hydroxy-L-proline  (cytosplasm)
   Genes: slr0661

12. homoserine kinase, EC 2.7.1.39
   ATP + L-Homoserine -> ADP + H+ + O-Phospho-L-homoserine  (cytosplasm)
   Genes: sll1760

13. threonine synthase, EC 4.2.3.1
   H2O + O-Phospho-L-homoserine -> Phosphate + L-Threonine  (cytosplasm)
   Genes: (sll1172) or (sll1688)

14. L-threonine deaminase, EC 4.3.1.19
   L-Threonine -> Ammonium + 2-Oxobutanoate  (cytosplasm)
   Genes: slr2072

15. Threonyl-tRNA synthetase, EC 6.1.1.3
   ATP + L-Threonine + tRNA(Thr) -> Diphosphate + AMP + L-Threonyl-tRNA(Thr)  (cytosplasm)
   Genes: sll0078

16. N4-Acetylaminobutanal_NAD+ oxidoreductase, EC 1.2.1.3
   Nicotinamide adenine dinucleotide + H2O + N4-Acetylaminobutanal -> 2 H+ + Nicotinamide adenine dinucleotide - reduced + 4-Acetamidobutanoate  (cytosplasm)
   Genes: slr0091

17. phosphoglycerate dehydrogenase reversible, EC 1.1.1.95
   Nicotinamide adenine dinucleotide + 3-Phospho-D-glycerate -> H+ + Nicotinamide adenine dinucleotide - reduced + 3-Phosphohydroxypyruvate  (cytosplasm)
   Genes: sll1908

18. L-1-pyrroline-3-hydroxy-5-carboxylate dehydrogenase, EC 1.5.1.12
   Nicotinamide adenine dinucleotide + 2 H2O + L-1-Pyrroline-3-hydroxy-5-carboxylate -> H+ + Nicotinamide adenine dinucleotide - reduced + L-erythro-4-Hydroxyglutamate  (cytosplasm)
   Genes: sll1561

19. L-erythro-4-Hydroxyglutamate_2-oxoglutarate aminotransferase, EC 2.6.1.1
   2-Oxoglutarate + L-erythro-4-Hydroxyglutamate -> L-Glutamate + 4-Hydroxy-2-oxoglutarate  (cytosplasm)
   Genes: (sll0402) or (sll0480) or (slr0036)

20. L-Arginine deiminase, EC 3.5.3.6
   H2O + L-Arginine -> Ammonium + L-Citrulline  (cytosplasm)
   Genes: sll1336

21. L-serine ammonia-lyase, EC 4.3.1.19
   L-Serine -> Pyruvate + Ammonium  (cytosplasm)
   Genes: slr2072

22. Seryl-tRNA synthetase, EC 6.1.1.11
   ATP + L-Serine + tRNA(Ser) -> Diphosphate + AMP + L-Seryl-tRNA(Ser)  (cytosplasm)
   Genes: slr1703

23. adenosylmethionine decarboxylase, EC 4.1.1.50
   H+ + S-Adenosyl-L-methionine -> CO2 + S-Adenosylmethioninamine  (cytosplasm)

24. arginase, EC 3.5.3.1
   H2O + L-Arginine -> Urea + Ornithine  (cytosplasm)
   Genes: sml0007

25. ornithine transaminase, EC 2.6.1.13
   2-Oxoglutarate + Ornithine -> L-Glutamate + L-Glutamate 5-semialdehyde  (cytosplasm)

26. puta3, EC 1.5.1.12
   Nicotinamide adenine dinucleotide + H2O + L-Glutamate 5-semialdehyde -> 2 H+ + Nicotinamide adenine dinucleotide - reduced + L-Glutamate  (cytosplasm)
   Genes: sll1561

27. 1-pyrroline-5-carboxylate dehydrogenase, EC 1.5.1.12
   Nicotinamide adenine dinucleotide + 2 H2O + 1-Pyrroline-5-carboxylate -> H+ + Nicotinamide adenine dinucleotide - reduced + L-Glutamate  (cytosplasm)
   Genes: sll1561

28. pyrroline-5-carboxylate reductase(nadph), EC 1.5.1.2
   2 H+ + Nicotinamide adenine dinucleotide phosphate - reduced + 1-Pyrroline-5-carboxylate -> Nicotinamide adenine dinucleotide phosphate + L-Proline  (cytosplasm)
   Genes: slr0661

29. Proline dehydrogenase, EC 1.5.99.8
   Flavin adenine dinucleotide oxidized + L-Proline -> H+ + Flavin adenine dinucleotide reduced + 1-Pyrroline-5-carboxylate  (cytosplasm)
   Genes: sll1561

30. pyrroline-5-carboxylate reductase(nadh), EC 1.5.1.2
   2 H+ + Nicotinamide adenine dinucleotide - reduced + 1-Pyrroline-5-carboxylate -> Nicotinamide adenine dinucleotide + L-Proline  (cytosplasm)
   Genes: slr0661

31. Prolyl-tRNA synthetase, EC 6.1.1.15
   ATP + L-Proline + tRNA(Pro) -> Diphosphate + AMP + L-Prolyl-tRNA(Pro)  (cytosplasm)
   Genes: sll1425

Genes: slr0091, sll1077, sll0228, sll0828, slr0662, slr1312, sll0502, sll0402, sll0480, slr0036, sll1931, slr0293, sll0171, slr0879, slr1096, slr0638, slr0220, slr0661, sll1760, sll1561, sll1908, sll1425, sll1336, slr2072, slr1703, sll1172, sll1688, sll0078, sml0007

Subsystem: Arginine and proline metabolism